AGORA2 Helicobacter pylori Rif1: Fructose and mannose metabolism
Organism: Helicobacter pylori Rif1
8 reactions and 11 genes.
Reactions are grouped by the subsystem they have in other AGORA2 strains.

- D-Fructose 1-phosphate <=> Dihydroxyacetone phosphate + D-Glyceraldehyde in the cytoplasm. D-Fructose 1-Phosphate D-Glyceraldehyde-3-Phosphate-Lyase (EC 4.1.2.13), encoded by C695_RS00910.
- GDP + H+ + D-Mannose 1-phosphate => GDP-alpha-D-mannose(2-) + phosphate in the cytoplasm. Mannose-1-Phosphate Guanylyltransferase (GDP) (EC 2.7.7.22), encoded by C695_RS00230 or C695_RS00230.
- GDP-alpha-D-mannose(2-) => GDP-4-dehydro-6-deoxy-alpha-D-mannose(2-) + H2O in the cytoplasm. GDP-D-Mannose Dehydratase (EC 4.2.1.47), encoded by C695_RS00235 or WP_000659810.1.
- GDP-4-dehydro-6-deoxy-alpha-D-mannose(2-) + H+ + NADPH => GDP-L-fucose(2-) + NADP+ in the cytoplasm. GDP-L-Fucose Synthase (EC 1.1.1.271), encoded by C695_RS00240.
- D-Mannose 1-phosphate <=> D-Mannose 6-phosphate in the cytoplasm. Phosphomannomutase (EC 5.4.2.8), encoded by C695_RS06575 or WP_000355104.1.
- D-Mannose 6-phosphate <=> D-Fructose 6-phosphate in the cytoplasm. Mannose-6-Phosphate Isomerase (EC 5.3.1.8), encoded by C695_RS00230.
- H2O + NAD+ + Salicylaldehyde <=> 2 H+ + NADH + Salicylic acid, o-Hydroxybenzoic acid in the cytoplasm. salicylaldehyde:NAD+ oxidoreductase, encoded by C695_RS06110 or WP_000860874.1.
- D-glucose <=> D-Fructose in the cytoplasm. xylose isomerase (EC 5.3.1.5), encoded by C695_RS05995 or WP_000957646.1.

Genes: C695_RS00910, C695_RS00240, C695_RS00235, WP_000659810.1, C695_RS00230, C695_RS06575, WP_000355104.1, C695_RS06110, WP_000860874.1, C695_RS05995, WP_000957646.1